One subsystem of Path2Models BMID000000142594, a genome-scale metabolic model of Pseudomonas aeruginosa B136-33: 24 reactions and 19 genes.
The model assigns no subsystems; reactions are grouped by the KEGG pathway of their KEGG reaction, so a group may be only a fragment of its pathway. Arrows are two-way because the pipeline did not curate directions.

1. R03898, EC 4.2.1.35
   H2O + citraconate(2-) <=> D-erythro-3-methylmalate(2-)  (intracellular)
   Genes: G655_09190 or G655_09195

2. (2R,3S)-3-methylmalate:NAD+ oxidoreductase, EC 1.1.1.85, 1.1.1.n5
   NADH(2-) + CO(2) + 2-oxobutanoate <=> D-erythro-3-methylmalate(2-) + NAD(+)  (intracellular)
   Genes: G655_09205

3. L-leucine:NAD+ oxidoreductase (deaminating), EC 1.4.1.9
   H(+) + NADH(2-) + NH4(+) + 4-methyl-2-oxopentanoate <=> L-leucine zwitterion + H2O + NAD(+)  (intracellular)
   Genes: G655_07625 or G655_26415

4. L-Leucine:2-oxoglutarate aminotransferase, EC 2.6.1.42, 2.6.1.6, 2.6.1.67
   4-methyl-2-oxopentanoate + L-glutamate <=> L-leucine zwitterion + 2-oxoglutarate  (intracellular)
   Genes: G655_26415 or G655_07625

5. L-Valine:2-oxoglutarate aminotransferase, EC 2.6.1.42, 2.6.1.6
   3-methyl-2-oxobutanoate + L-glutamate <=> L-valine zwitterion + 2-oxoglutarate  (intracellular)
   Genes: G655_26415 or G655_07625 or G655_10665

6. L-Isoleucine:2-oxoglutarate aminotransferase, EC 2.6.1.42, 2.6.1.67
   2-oxoglutarate + L-isoleucine zwitterion <=> (S)-3-methyl-2-oxovalerate + L-glutamate  (intracellular)
   Genes: G655_26415 or G655_07625

7. (R)-2,3-Dihydroxy-3-methylpentanoate hydro-lyase, EC 4.2.1.9
   H2O + (S)-3-methyl-2-oxovalerate <=> (2R,3R)-2,3-dihydroxy-3-methylpentanoate  (intracellular)
   Genes: G655_01790

8. (R)-2,3-Dihydroxy-3-methylpentanoate:NADP+ oxidoreductase (isomerizing), EC 1.1.1.86
   H(+) + (R)-3-hydroxy-3-methyl-2-oxopentanoate + NADPH <=> (2R,3R)-2,3-dihydroxy-3-methylpentanoate + NADP(+)  (intracellular)
   Genes: G655_24750

9. (R)-2,3-Dihydroxy-3-methylbutanoate:NADP+ oxidoreductase (isomerizing), EC 1.1.1.86
   H(+) + 3-hydroxy-3-methyl-2-oxobutanoate + NADPH <=> NADP(+) + 2,3-dihydroxy-3-methylbutanoate  (intracellular)
   Genes: G655_24750

10. 2,3-Dihydroxy-3-methylbutanoate hydro-lyase, EC 4.2.1.9
   2,3-dihydroxy-3-methylbutanoate <=> H2O + 3-methyl-2-oxobutanoate  (intracellular)
   Genes: G655_01790

11. acetyl-CoA:3-methyl-2-oxobutanoate C-acetyltransferase (thioester-hydrolysing, carboxymethyl-forming), EC 2.3.3.13, 4.1.3.12
   H2O + acetyl-CoA(4-) + 3-methyl-2-oxobutanoate <=> H(+) + CoA + (2S)-2-isopropylmalate(2-)  (intracellular)
   Genes: G655_05745 or G655_19110

12. 2-Isopropylmalate hydro-lyase, EC 4.2.1.33
   (2S)-2-isopropylmalate(2-) <=> 2-isopropylmaleate(2-) + H2O  (intracellular)
   Genes: G655_09190 or G655_09195

13. 3-Isopropylmalate hydro-lyase, EC 4.2.1.33
   (2R,3S)-3-isopropylmalate(2-) <=> 2-isopropylmaleate(2-) + H2O  (intracellular)
   Genes: G655_09190 or G655_09195

14. L-Valine:pyruvate aminotransferase, EC 2.6.1.66
   3-methyl-2-oxobutanoate + L-alanine zwitterion <=> L-valine zwitterion + pyruvate  (intracellular)
   Genes: G655_10665 or G655_07625 or G655_26415

15. pyruvate:2-oxobutanoate acetaldehydetransferase (decarboxylating), EC 2.2.1.6, 4.1.3.18
   H(+) + 2-oxobutanoate + pyruvate <=> (S)-2-hydroxy-2-ethyl-3-oxobutanoate + CO(2)  (intracellular)
   Genes: G655_03780 or G655_14925 or G655_18130 or G655_24755 or G655_24760

16. (S)-2-Aceto-2-hydroxybutanoate:NADP+ oxidoreductase (isomerizing), EC 1.1.1.86, 5.4.99.3
   (S)-2-hydroxy-2-ethyl-3-oxobutanoate <=> (R)-3-hydroxy-3-methyl-2-oxopentanoate  (intracellular)
   Genes: G655_24750

17. pyruvate:pyruvate acetaldehydetransferase (decarboxylating), EC 2.2.1.6, 4.1.3.18
   H(+) + 2 pyruvate <=> CO(2) + 2-acetyllactate  (intracellular)
   Genes: G655_03780 or G655_14925 or G655_18130 or G655_24755 or G655_24760

18. 2-Acetolactate methylmutase, EC 1.1.1.86, 5.4.99.3
   3-hydroxy-3-methyl-2-oxobutanoate <=> 2-acetyllactate  (intracellular)
   Genes: G655_24750

19. R01652, EC 1.1.1.85
   H(+) + (2S)-2-isopropyl-3-oxosuccinate(2-) <=> CO(2) + 4-methyl-2-oxopentanoate  (intracellular)
   Genes: G655_09205

20. L-Valine:NAD+ oxidoreductase(deaminating), EC 1.4.1.23, 1.4.1.9
   H(+) + NADH(2-) + NH4(+) + 3-methyl-2-oxobutanoate <=> L-valine zwitterion + H2O + NAD(+)  (intracellular)
   Genes: G655_07625 or G655_10665 or G655_26415

21. 3-Isopropylmalate:NAD+ oxidoreductase, EC 1.1.1.85
   H(+) + NADH(2-) + (2S)-2-isopropyl-3-oxosuccinate(2-) <=> NAD(+) + (2R,3S)-3-isopropylmalate(2-)  (intracellular)
   Genes: G655_09205

22. L-Isoleucine:NAD+ oxidoreductase(deaminating), EC 1.4.1.9
   H2O + L-isoleucine zwitterion + NAD(+) <=> H(+) + NADH(2-) + NH4(+) + (S)-3-methyl-2-oxovalerate  (intracellular)
   Genes: G655_07625 or G655_26415

23. L-threonine ammonia-lyase (2-oxobutanoate-forming), EC 4.3.1.19
   NH4(+) + 2-oxobutanoate <=> L-threonine zwitterion  (intracellular)
   Genes: G655_01675 or G655_11575 or G655_18535 or G655_21100

24. (R)-2-Methylmalate hydro-lyase, EC 4.2.1.35
   H2O + citraconate(2-) <=> D-citramalate(2-)  (intracellular)
   Genes: G655_09190 or G655_09195

Subsystem: Valine, leucine and isoleucine biosynthesis